ModelinRefCondition_4r5au (SystemsBioinformatics/cbmpy): tRNA charging
Organism: an organism or community that the file does not name
19 reactions.
The model file names no subsystems; reactions are grouped by the subsystem or pathway that their identifiers have in BiGG, VMH, KEGG or MetaCyc, so a group may be only a fragment of its pathway.

reaction | equation | compartment | EC | gene rule | PMID
Seryl-tRNA synthetase | ATP + L-Serine + tRNA(Ser) -> Diphosphate + AMP + L-Seryl-tRNA(Ser) | cytosol | 6.1.1.11 | - | -
Threonyl-tRNA synthetase | ATP + L-Threonine + tRNA(Thr) -> Diphosphate + AMP + L-Threonyl-tRNA(Thr) | cytosol | 6.1.1.3 | - | -
Prolyl-tRNA synthetase | ATP + L-Proline + tRNA(Pro) -> Diphosphate + AMP + L-Prolyl-tRNA(Pro) | cytosol | 6.1.1.15 | - | -
Tryptophanyl-tRNA synthetase | ATP + L-Tryptophan + tRNA(Trp) -> Diphosphate + AMP + L-Tryptophanyl-tRNA(Trp) | cytosol | 6.1.1.2 | - | -
Aspartyl-tRNA synthetase | ATP + L-Aspartate + tRNA(Asp) -> Diphosphate + AMP + L-Aspartyl-tRNA(Asp) | cytosol | 6.1.1.12, 6.1.1.23 | - | -
Alanyl-tRNA synthetase | ATP + L-Alanine + tRNA(Ala) -> Diphosphate + AMP + L-Alanyl-tRNA(Ala) | cytosol | 6.1.1.7 | - | -
Asparaginyl-tRNA synthetase | ATP + L-Asparagine + tRNA(Asn) -> Diphosphate + AMP + L-Asparaginyl-tRNA(Asn) | cytosol | 6.1.1.22 | - | -
Arginyl-tRNA synthetase | ATP + L-Arginine + tRNA(Arg) -> Diphosphate + AMP + L-Arginyl-tRNA(Arg) | cytosol | 6.1.1.19 | - | -
Lysyl-tRNA synthetase | ATP + L-Lysine + tRNA(Lys) -> Diphosphate + AMP + L-Lysine-tRNA (Lys) | cytosol | 6.1.1.6 | - | -
Isoleucyl-tRNA synthetase | ATP + L-Isoleucine + tRNA(Ile) -> Diphosphate + AMP + L-Isoleucyl-tRNA(Ile) | cytosol | 6.1.1.5 | - | -
Leucyl-tRNA synthetase | ATP + L-Leucine + tRNA(Leu) -> Diphosphate + AMP + L-Leucyl-tRNA(Leu) | cytosol | 6.1.1.4 | - | -
Glycyl-tRNA synthetase | ATP + Glycine + tRNA(Gly) -> Diphosphate + AMP + Glycyl-tRNA(Gly) | cytosol | 6.1.1.14 | - | -
Histidyl-tRNA synthetase | ATP + L-Histidine + tRNA(His) -> Diphosphate + AMP + L-Histidyl-tRNA(His) | cytosol | 6.1.1.21 | - | -
Cysteinyl-tRNA synthetase | ATP + L-Cysteine + tRNA(Cys) -> Diphosphate + AMP + L-Cysteinyl-tRNA(Cys) | cytosol | 6.1.1.15, 6.1.1.16 | - | -
Methionyl-tRNA synthetase | ATP + L-Methionine + tRNA(Met) -> Diphosphate + AMP + L-Methionyl-tRNA (Met) | cytosol | 6.1.1.10 | - | -
Methionyl-tRNA formyltransferase | 10-Formyltetrahydrofolate + L-Methionyl-tRNA (Met) -> H+ + 5,6,7,8-Tetrahydrofolate + N-Formylmethionyl-tRNA | cytosol | 2.1.2.9 | - | -
tyrosyl-tRNA synthetase | ATP + L-Tyrosine + tRNA(Tyr) -> Diphosphate + AMP + L-Tyrosyl-tRNA(Tyr) | cytosol | 6.1.1.1 | - | -
Valyl-tRNA synthetase | ATP + L-Valine + tRNA(Val) -> Diphosphate + AMP + L-Valyl-tRNA(Val) | cytosol | 6.1.1.9 | - | -
Phenylalanyl-tRNA synthetase | ATP + L-Phenylalanine + tRNA(Phe) <-> Diphosphate + AMP + L-Phenylalanyl-tRNA(Phe) | cytosol | 6.1.1.20 | - | -